One subsystem of KBase model GCF_000021945.1, a genome-scale metabolic model of Chloroflexus aggregans DSM 9485: 40 reactions and 36 genes.
The model file names no subsystems; reactions are grouped by the subsystem or pathway that their identifiers have in BiGG, VMH, KEGG or MetaCyc, so a group may be only a fragment of its pathway.

1. Lead (Pb+2) ABC transporter
   H2O [cytosol] + ATP [cytosol] + Pb [cytosol] → ADP [cytosol] + Phosphate [cytosol] + H+ [cytosol] + Pb [extracellular space]
   Genes: CAGG_RS16985 and CAGG_RS13460

2. oligopeptide-transporting ATPase, EC 3.6.3.23, 3.A.1.5.-
   H2O [cytosol] + ATP [cytosol] + L-alanylglycine [extracellular space] → ADP [cytosol] + Phosphate [cytosol] + H+ [cytosol] + L-alanylglycine [cytosol]
   Genes: (CAGG_RS14785 and CAGG_RS11755) or (CAGG_RS07005 and CAGG_RS11850 and CAGG_RS11745) or (CAGG_RS14790 and CAGG_RS11750) or (CAGG_RS11860 and CAGG_RS15230 and CAGG_RS09405 and CAGG_RS14690)

3. Dipeptide transport via ABC system (ala-thr), EC 3.A.1.5.-
   H2O [cytosol] + ATP [cytosol] + ala-L-Thr-L [extracellular space] → ADP [cytosol] + Phosphate [cytosol] + H+ [cytosol] + ala-L-Thr-L [cytosol]
   Genes: (CAGG_RS14785 and CAGG_RS11755) or (CAGG_RS07005 and CAGG_RS11850 and CAGG_RS11745) or (CAGG_RS14790 and CAGG_RS11750) or (CAGG_RS15230 and CAGG_RS14690 and CAGG_RS09405 and CAGG_RS11860)

4. Dipeptide transport via ABC system (ala-glu), EC 3.A.1.5.-
   H2O [cytosol] + ATP [cytosol] + ala-L-glu-L [extracellular space] → ADP [cytosol] + Phosphate [cytosol] + H+ [cytosol] + ala-L-glu-L [cytosol]
   Genes: (CAGG_RS14785 and CAGG_RS11755) or (CAGG_RS07005 and CAGG_RS11850 and CAGG_RS11745) or (CAGG_RS14790 and CAGG_RS11750) or (CAGG_RS11860 and CAGG_RS15230 and CAGG_RS09405 and CAGG_RS14690)

5. salicin transport via PEP:Pyr PTS
   Phosphoenolpyruvate [cytosol] + Salicin [extracellular space] ⇌ Pyruvate [cytosol] + Salicin-6P [cytosol]
   Genes: CAGG_RS09980 and CAGG_RS14440

6. oligopeptide-transporting ATPase, EC 3.6.3.23, 3.A.1.5.-
   H2O [cytosol] + ATP [cytosol] + Cys-Gly [extracellular space] → ADP [cytosol] + Phosphate [cytosol] + H+ [cytosol] + Cys-Gly [cytosol]
   Genes: (CAGG_RS14785 and CAGG_RS11755) or (CAGG_RS07005 and CAGG_RS11850 and CAGG_RS11745) or (CAGG_RS14790 and CAGG_RS11750) or (CAGG_RS11860 and CAGG_RS15230 and CAGG_RS09405 and CAGG_RS14690)

7. Ammonia transport via diffusion
   NH3 [extracellular space] ⇌ NH3 [cytosol]
   Genes: CAGG_RS12110

8. oligopeptide-transporting ATPase, EC 3.6.3.23, 3.A.1.5.-
   H2O [cytosol] + ATP [cytosol] + Gly-Met [extracellular space] → ADP [cytosol] + Phosphate [cytosol] + H+ [cytosol] + Gly-Met [cytosol]
   Genes: (CAGG_RS14785 and CAGG_RS11755) or (CAGG_RS07005 and CAGG_RS11850 and CAGG_RS11745) or (CAGG_RS14790 and CAGG_RS11750) or (CAGG_RS11860 and CAGG_RS15230 and CAGG_RS09405 and CAGG_RS14690)

9. cytochrome oxidase bo3 (ubiquinol-8: 2.5 protons)
   0.5 O2 [cytosol] + 2.5 H+ [cytosol] + Ubiquinol-8 [cytosol] → H2O [cytosol] + 2.5 H+ [extracellular space] + Ubiquinone-8 [cytosol]
   Genes: CAGG_RS07820

10. oligopeptide-transporting ATPase, EC 3.6.3.23, 3.A.1.5.-
   H2O [cytosol] + ATP [cytosol] + ala-L-asp-L [extracellular space] → ADP [cytosol] + Phosphate [cytosol] + H+ [cytosol] + ala-L-asp-L [cytosol]
   Genes: (CAGG_RS14785 and CAGG_RS11755) or (CAGG_RS07005 and CAGG_RS11850 and CAGG_RS11745) or (CAGG_RS14790 and CAGG_RS11750) or (CAGG_RS15230 and CAGG_RS14690 and CAGG_RS09405 and CAGG_RS11860)

11. Gly-Phe ABC transporters, EC 3.A.1.5.-
   H2O [cytosol] + ATP [cytosol] + Gly-Phe [extracellular space] → ADP [cytosol] + Phosphate [cytosol] + H+ [cytosol] + Gly-Phe [cytosol]
   Genes: (CAGG_RS14785 and CAGG_RS11755) or (CAGG_RS07005 and CAGG_RS11850 and CAGG_RS11745) or (CAGG_RS14790 and CAGG_RS11750) or (CAGG_RS15230 and CAGG_RS14690 and CAGG_RS09405 and CAGG_RS11860)

12. Gly-Cys ABC transporters, EC 3.A.1.5.-
   H2O [cytosol] + ATP [cytosol] + Gly-Cys [extracellular space] → ADP [cytosol] + Phosphate [cytosol] + H+ [cytosol] + Gly-Cys [cytosol]
   Genes: (CAGG_RS14785 and CAGG_RS11755) or (CAGG_RS07005 and CAGG_RS11850 and CAGG_RS11745) or (CAGG_RS14790 and CAGG_RS11750) or (CAGG_RS11860 and CAGG_RS15230 and CAGG_RS09405 and CAGG_RS14690)

13. oligopeptide-transporting ATPase, EC 3.6.3.23, 3.A.1.5.-
   H2O [cytosol] + ATP [cytosol] + Gly-Gln [extracellular space] → ADP [cytosol] + Phosphate [cytosol] + H+ [cytosol] + Gly-Gln [cytosol]
   Genes: (CAGG_RS14785 and CAGG_RS11755) or (CAGG_RS07005 and CAGG_RS11850 and CAGG_RS11745) or (CAGG_RS14790 and CAGG_RS11750) or (CAGG_RS11860 and CAGG_RS15230 and CAGG_RS09405 and CAGG_RS14690)

14. ATP phosphohydrolase (vitamin B12-importing), EC 3.6.3.33
   H2O [cytosol] + ATP [cytosol] + Vitamin B12r [extracellular space] → ADP [cytosol] + Phosphate [cytosol] + H+ [cytosol] + Vitamin B12r [cytosol]
   Genes: CAGG_RS01515

15. monosaccharide-transporting ATPase, EC 3.6.3.17
   H2O [cytosol] + ATP [cytosol] + Thyminose [extracellular space] → ADP [cytosol] + Phosphate [cytosol] + H+ [cytosol] + Thyminose [cytosol]
   Genes: CAGG_RS14505 and CAGG_RS02085 and CAGG_RS14495 and CAGG_RS14500 and CAGG_RS14490 and CAGG_RS14485

16. Gly-Try ABC transporters, EC 3.A.1.5.-
   H2O [cytosol] + ATP [cytosol] + Gly-Tyr [extracellular space] → ADP [cytosol] + Phosphate [cytosol] + H+ [cytosol] + Gly-Tyr [cytosol]
   Genes: (CAGG_RS14785 and CAGG_RS11755) or (CAGG_RS07005 and CAGG_RS11850 and CAGG_RS11745) or (CAGG_RS14790 and CAGG_RS11750) or (CAGG_RS15230 and CAGG_RS14690 and CAGG_RS09405 and CAGG_RS11860)

17. cobalt transport in/out via permease (no H+)
   Co2+ [cytosol] ⇌ Co2+ [extracellular space]
   Genes: CAGG_RS02755

18. oligopeptide-transporting ATPase, EC 3.6.3.23, 3.A.1.5.-
   H2O [cytosol] + ATP [cytosol] + Ala-Leu [extracellular space] → ADP [cytosol] + Phosphate [cytosol] + H+ [cytosol] + Ala-Leu [cytosol]
   Genes: (CAGG_RS14785 and CAGG_RS11755) or (CAGG_RS07005 and CAGG_RS11850 and CAGG_RS11745) or (CAGG_RS14790 and CAGG_RS11750) or (CAGG_RS11860 and CAGG_RS14690 and CAGG_RS09405 and CAGG_RS15230)

19. oligopeptide-transporting ATPase, EC 3.6.3.23
   H2O [cytosol] + ATP [cytosol] + gly-asp-L [extracellular space] → ADP [cytosol] + Phosphate [cytosol] + H+ [cytosol] + gly-asp-L [cytosol]
   Genes: (CAGG_RS14785 and CAGG_RS11755) or (CAGG_RS07005 and CAGG_RS11850 and CAGG_RS11745) or (CAGG_RS14790 and CAGG_RS11750) or (CAGG_RS15230 and CAGG_RS14690 and CAGG_RS09405 and CAGG_RS11860)

20. Dipeptide transport via ABC system (gly-pro-L), EC 3.A.1.5.-
   H2O [cytosol] + ATP [cytosol] + gly-pro-L [extracellular space] → ADP [cytosol] + Phosphate [cytosol] + H+ [cytosol] + gly-pro-L [cytosol]
   Genes: (CAGG_RS14785 and CAGG_RS11755) or (CAGG_RS07005 and CAGG_RS11850 and CAGG_RS11745) or (CAGG_RS14790 and CAGG_RS11750) or (CAGG_RS11860 and CAGG_RS15230 and CAGG_RS09405 and CAGG_RS14690)

21. sulfate transport in via proton symport, EC 2.A.53.-.-
   Sulfate [extracellular space] + H+ [extracellular space] ⇌ Sulfate [cytosol] + H+ [cytosol]
   Genes: CAGG_RS03675

22. cytochrome-c oxidase (H+/e- = 2), EC 1.9.3.1
   0.5 O2 [cytosol] + 6 H+ [cytosol] + 2 Cytochrome c2+ [cytosol] ⇌ H2O [cytosol] + 4 H+ [extracellular space] + 2 Cytochrome c3+ [cytosol]
   Genes: CAGG_RS07545 and CAGG_RS07555 and CAGG_RS07550

23. D-ribose transport out via ABC system, EC 3.A.1.2.-
   H2O [cytosol] + ATP [cytosol] + D-Ribose [cytosol] → ADP [cytosol] + Phosphate [cytosol] + H+ [cytosol] + D-Ribose [extracellular space]
   Genes: CAGG_RS14505 and CAGG_RS02085 and CAGG_RS14495 and CAGG_RS14500 and CAGG_RS14490 and CAGG_RS14485

24. Gly-Leu ABC transporters, EC 3.A.1.5.-
   H2O [cytosol] + ATP [cytosol] + Gly-Leu [extracellular space] → ADP [cytosol] + Phosphate [cytosol] + H+ [cytosol] + Gly-Leu [cytosol]
   Genes: (CAGG_RS14785 and CAGG_RS11755) or (CAGG_RS07005 and CAGG_RS11850 and CAGG_RS11745) or (CAGG_RS14790 and CAGG_RS11750) or (CAGG_RS11860 and CAGG_RS15230 and CAGG_RS09405 and CAGG_RS14690)

25. Biotin ABC transporter
   H2O [cytosol] + ATP [cytosol] + BIOT [extracellular space] → ADP [cytosol] + Phosphate [cytosol] + H+ [cytosol] + BIOT [cytosol]
   Genes: CAGG_RS02650

26. ABC-type manganese permease complex, EC 3.6.3.35, 3.A.1.15.-, 7.2.2.c
   H2O [cytosol] + ATP [cytosol] + Mn2+ [extracellular space] → ADP [cytosol] + Phosphate [cytosol] + Mn2+ [cytosol] + H+ [cytosol]
   Genes: CAGG_RS10170 and CAGG_RS17660 and CAGG_RS17650 and CAGG_RS17655 and CAGG_RS10175 and CAGG_RS17665

27. O2 transport via diffusion
   O2 [extracellular space] ⇌ O2 [cytosol]

28. Vitamin ABC transport
   H2O [cytosol] + ATP [cytosol] + Vitamin B12 [extracellular space] → ADP [cytosol] + Phosphate [cytosol] + H+ [cytosol] + Vitamin B12 [cytosol]
   Genes: CAGG_RS01515

29. Dipeptide transport via ABC system (gly-glu)
   H2O [cytosol] + ATP [cytosol] + gly-glu-L [extracellular space] → ADP [cytosol] + Phosphate [cytosol] + H+ [cytosol] + gly-glu-L [cytosol]
   Genes: (CAGG_RS14785 and CAGG_RS11755) or (CAGG_RS07005 and CAGG_RS11850 and CAGG_RS11745) or (CAGG_RS14790 and CAGG_RS11750) or (CAGG_RS15230 and CAGG_RS14690 and CAGG_RS09405 and CAGG_RS11860)

30. oligopeptide-transporting ATPase, EC 3.6.3.23, 3.A.1.5.-
   H2O [cytosol] + ATP [cytosol] + Ala-Gln [extracellular space] → ADP [cytosol] + Phosphate [cytosol] + H+ [cytosol] + Ala-Gln [cytosol]
   Genes: (CAGG_RS14785 and CAGG_RS11755) or (CAGG_RS07005 and CAGG_RS11850 and CAGG_RS11745) or (CAGG_RS14790 and CAGG_RS11750) or (CAGG_RS11860 and CAGG_RS14690 and CAGG_RS09405 and CAGG_RS15230)

31. Dipeptide transport via ABC system (met-ala), EC 3.A.1.5.-
   H2O [cytosol] + ATP [cytosol] + met-L-ala-L [extracellular space] → ADP [cytosol] + Phosphate [cytosol] + H+ [cytosol] + met-L-ala-L [cytosol]
   Genes: (CAGG_RS14785 and CAGG_RS11755) or (CAGG_RS07005 and CAGG_RS11850 and CAGG_RS11745) or (CAGG_RS14790 and CAGG_RS11750) or (CAGG_RS15230 and CAGG_RS14690 and CAGG_RS09405 and CAGG_RS11860)

32. Dipeptide transport via ABC system (gly-asn), EC 3.A.1.5.-
   H2O [cytosol] + ATP [cytosol] + gly-asn-L [extracellular space] → ADP [cytosol] + Phosphate [cytosol] + H+ [cytosol] + gly-asn-L [cytosol]
   Genes: (CAGG_RS14785 and CAGG_RS11755) or (CAGG_RS07005 and CAGG_RS11850 and CAGG_RS11745) or (CAGG_RS14790 and CAGG_RS11750) or (CAGG_RS15230 and CAGG_RS14690 and CAGG_RS09405 and CAGG_RS11860)

33. oligopeptide-transporting ATPase, EC 3.6.3.23, 3.A.1.5.-
   H2O [cytosol] + ATP [cytosol] + Ala-His [extracellular space] → ADP [cytosol] + Phosphate [cytosol] + H+ [cytosol] + Ala-His [cytosol]
   Genes: (CAGG_RS14785 and CAGG_RS11755) or (CAGG_RS07005 and CAGG_RS11850 and CAGG_RS11745) or (CAGG_RS14790 and CAGG_RS11750) or (CAGG_RS11860 and CAGG_RS15230 and CAGG_RS09405 and CAGG_RS14690)

34. CO2 transporter via diffusion
   CO2 [extracellular space] ⇌ CO2 [cytosol]

35. chlorideion transport out via diffusion
   Cl- [extracellular space] → Cl- [cytosol]

36. transport of 4-hydroxybenzyl alcohol [extraorganism-cytosol](passive)
   4-Hydroxy-benzylalcohol [cytosol] → 4-Hydroxy-benzylalcohol [extracellular space]

37. Copper transport via ABC system
   H2O [cytosol] + ATP [cytosol] + Cu2+ [extracellular space] → ADP [cytosol] + Phosphate [cytosol] + Cu2+ [cytosol] + H+ [cytosol]
   Genes: CAGG_RS16985 and CAGG_RS13460

38. Copper-transporting ATPase, EC 3.6.3.-, 3.6.3.4, 3.A.3.-.-
   H2O [cytosol] + ATP [cytosol] + Cu2+ [cytosol] → ADP [cytosol] + Phosphate [cytosol] + Cu2+ [extracellular space] + H+ [cytosol]
   Genes: CAGG_RS16985 and CAGG_RS13460

39. Mg2+-importing ATPase, EC 3.6.3.2, 7.2.2.m
   H2O [cytosol] + ATP [cytosol] + Mg [extracellular space] → ADP [cytosol] + Phosphate [cytosol] + H+ [cytosol] + Mg [cytosol]

40. magnesium transport in/out via permease (no H+), EC 1.A.35.-.-
   Mg [cytosol] ⇌ Mg [extracellular space]
   Genes: CAGG_RS02755

Subsystem: Transport